One subsystem of E. coli iJR904 (bioasp/meneco-pp), a genome-scale metabolic model of an organism or community that the file does not name: 19 reactions.
The model file names no subsystems; reactions are grouped by the subsystem or pathway that their identifiers have in BiGG, VMH, KEGG or MetaCyc, so a group may be only a fragment of its pathway.

1. Acetyl-CoA C-acetyltransferase, EC 2.3.1.9
   2 Acetyl-CoA <=> CoA + Acetoacetyl-CoA  (cytosol)

2. Acetyl-CoA carboxylase, EC 6.4.1.2
   Acetyl-CoA + ATP C10H12N5O13P3 + Bicarbonate => ADP C10H12N5O10P2 + Malonyl CoA C24H33N7O19P3S + H+ + Phosphate  (cytosol)

3. Acyl-CoA dehydrogenase (decanoyl-CoA), EC 1.3.99.3
   Decanoyl-CoA (n-C10:0CoA) + FAD <=> FADH2 + Trans-Dec-2-enoyl-CoA  (cytosol)

4. 3-hydroxyacyl-CoA dehydratase (3-hydroxydecanoyl-CoA), EC 4.2.1.17, 4.2.1.74
   (S)-3-Hydroxydecanoyl-CoA <=> H2O + Trans-Dec-2-enoyl-CoA  (cytosol)

5. Acyl-CoA dehydrogenase (dodecanoyl-CoA), EC 1.3.3.6, 1.3.8.7, 1.3.8.8
   Dodecanoyl-CoA (n-C12:0CoA) + FAD <=> FADH2 + Trans-Dodec-2-enoyl-CoA  (cytosol)

6. Acyl-CoA dehydrogenase (octadecanoyl-CoA)
   FAD + Stearoyl-CoA (n-C18:0CoA) <=> FADH2 + Trans-Octadec-2-enoyl-CoA  (cytosol)

7. 3-hydroxyacyl-CoA dehydratase (3-hydroxyoctadecanoyl-CoA), EC 4.2.1.134, 4.2.1.17
   (S)-3-Hydroxyoctadecanoyl-CoA <=> Trans-Octadec-2-enoyl-CoA + H2O  (cytosol)

8. 3-hydroxyacyl-CoA dehydratase (3-hydroxybutanoyl-CoA), EC 4.2.1.150, 4.2.1.17, 4.2.1.55
   (S)-3-Hydroxybutanoyl-CoA <=> H2O + Crotonoyl-CoA  (cytosol)

9. 3-hydroxyacyl-CoA dehydratase (3-hydroxyhexanoyl-CoA), EC 4.2.1.17, 4.2.1.74
   (S)-3-Hydroxyhexanoyl-CoA <=> H2O + Trans-Hex-2-enoyl-CoA  (cytosol)

10. 3-hydroxyacyl-CoA dehydratase (3-hydroxyoctanoyl-CoA), EC 4.2.1.17, 4.2.1.74
   (S)-3-Hydroxyoctanoyl-CoA <=> Trans-Oct-2-enoyl-CoA + H2O  (cytosol)

11. 3-hydroxyacyl-CoA dehydratase (3-hydroxytetradecanoyl-CoA), EC 4.2.1.17, 4.2.1.74
   (S)-3-Hydroxytetradecanoyl-CoA <=> H2O + Trans-Tetradec-2-enoyl-CoA  (cytosol)

12. 3-hydroxyacyl-CoA dehydratase (3-hydroxyhexadecanoyl-CoA), EC 4.2.1.17, 4.2.1.74
   (S)-3-Hydroxyhexadecanoyl-CoA <=> Trans-Hexadec-2-enoyl-CoA + H2O  (cytosol)

13. 3-hydroxyacyl-CoA dehydrogenase (3-oxohexanoyl-CoA), EC 1.1.1.211, 1.1.1.35
   (S)-3-Hydroxyhexanoyl-CoA + NAD+ => H+ + NADH + 3-Oxohexanoyl-CoA  (cytosol)

14. 3-hydroxyacyl-CoA dehydrogenase (3-oxodecanoyl-CoA), EC 1.1.1.211, 1.1.1.35
   (S)-3-Hydroxydecanoyl-CoA + NAD+ => H+ + 3-Oxodecanoyl-CoA + NADH  (cytosol)

15. 3-hydroxyacyl-CoA dehydrogenase (3-oxotetradecanoyl-CoA), EC 1.1.1.211, 1.1.1.35
   (S)-3-Hydroxytetradecanoyl-CoA + NAD+ => H+ + 3-Oxotetradecanoyl-CoA + NADH  (cytosol)

16. 3-hydroxyacyl-CoA dehydrogenase (3-oxohexadecanoyl-CoA), EC 1.1.1.211, 1.1.1.35
   (S)-3-Hydroxyhexadecanoyl-CoA + NAD+ => H+ + 3-Oxohexadecanoyl-CoA + NADH  (cytosol)

17. Beta-ketoacyl-ACP synthase (2), EC 2.3.1.180
   Acetyl-CoA + H+ + Malonyl-[acyl-carrier protein] => CO2 + CoA + Acetoacetyl-ACP  (cytosol)

18. Malonyl-ACP decarboxylase, EC 2.3.1, 4.1.1.87
   H+ + Malonyl-[acyl-carrier protein] => CO2 + Acetyl-ACP  (cytosol)

19. Beta-ketoacyl-ACP synthase, EC 2.3.1.-, 2.3.1.179, 2.3.1.180
   Acetyl-ACP + H+ + Malonyl-[acyl-carrier protein] => CO2 + ACP + Acetoacetyl-ACP  (cytosol)

Subsystem: Membrane Lipid Metabolism